698955.3 (emmamglass/Gardnerella_Pangenome): Amino sugar and nucleotide sugar metabolism
Organism: Gardnerella vaginalis 55152
13 reactions and 13 genes.
The model file names no subsystems; reactions are grouped by the subsystem or pathway that their identifiers have in BiGG, VMH, KEGG or MetaCyc, so a group may be only a fragment of its pathway.
Identifiers like gdj:Gdia_1396 are KEGG genes, often of other species, which seem to stand in for this genome's matching genes.

1. chitobiose N-acetylglucosaminohydrolase (rxn15005_c), EC 3.2.1.52
   Chitobiose + H2O <=> 2 N-Acetyl-beta-D-glucosamine  (cytosol)
   Genes: gdj:Gdia_1396 or acel:acsn021_26320 or acto:C3V41_11165 or vig:BKP57_05100

2. N-Acetyl-D-glucosamine-6-phosphate amidohydrolase (rxn01484_c), EC 3.5.1.25
   N-Acetyl-D-glucosamine 6-phosphate + H2O <=> D-Glucosamine phosphate + Acetate  (cytosol)
   Genes: gvh:HMPREF9231_0061

3. D-Glucosamine-6-Phosphate Aminohydrolase (Ketol Isomerizing) (rxn15061_c), EC 3.5.99.6
   H2O + D-Glucosamine phosphate <=> NH3 + 6-O-phosphonato-beta-D-fructofuranose  (cytosol)
   Genes: gvh:HMPREF9231_0060

4. Phosphoglucosamine Mutase (rxn32450_c), EC 5.4.2.10
   D-Glucosamine phosphate <=> D-Glucosamine1-phosphate  (cytosol)
   Genes: gvg:HMPREF0421_20430

5. Glucosamine-1-Phosphate N-Acetyltransferase (rxn30020_c), EC 2.3.1.157
   D-Glucosamine1-phosphate + Acetyl-CoA => CoA + H+ + N-Acetyl-D-glucosamine1-phosphate  (cytosol)
   Genes: gvh:HMPREF9231_0599

6. Udp-N-Acetylglucosamine Diphosphorylase (rxn30068_c), EC 2.7.7.23
   N-Acetyl-D-glucosamine1-phosphate + UTP <=> PPi + UDP-N-acetylglucosamine  (cytosol)
   Genes: gvh:HMPREF9231_0599

7. Phosphoenolpyruvate:Udp-N-Acetyl-D-Glucosamine 1-Carboxyvinyl-Transferase (rxn00461_c), EC 2.5.1.7
   UDP-N-acetylglucosamine + Phosphoenolpyruvate => UDP-N-acetylglucosamine enolpyruvate + Phosphate  (cytosol)
   Genes: gvh:HMPREF9231_1225

8. UDP-N-acetylmuramate:NADP+ oxidoreductase (rxn02285_c), EC 1.1.1.158, 1.3.1.98
   NADP + UDP-MurNAc <=> NADPH + H+ + UDP-N-acetylglucosamine enolpyruvate  (cytosol)
   Genes: gvh:HMPREF9231_0227

9. UDP-N-acetylmuramate:NADP+ oxidoreductase (rxn02284_c), EC 1.1.1.158, 1.3.1.98
   UDP-MurNAc + NAD <=> NADH + H+ + UDP-N-acetylglucosamine enolpyruvate  (cytosol)
   Genes: gvh:HMPREF9231_0227

10. Udp-4-Deoxy-4-Formamido-L-Arabinose:Undecaprenyl-Phosphate 4-Deoxy-4-Formamido-L-Arabinosyltransferase (rxn07476_c), EC 2.4.2.-, 2.7.8.30
   UDP-L-Ara4FN + H+ + Undecaprenylphosphate <=> Undecaprenyl phosphate alpha-L-Ara4FN + UDP  (cytosol)
   Genes: pmai:CF386_11325

11. N-Acetyl-D-glucosamine 6-phosphate 2-epimerase (rxn01506_c), EC 5.1.3.9
   N-Acetyl-D-glucosamine 6-phosphate <=> N-Acetylmannosamine 6-phosphate  (cytosol)
   Genes: gvg:HMPREF0421_20175

12. [1,4-(N-Acetyl-beta-D-glucosaminyl)]n glycanohydrolase (rxn06152_c), EC 3.2.1.14
   H2O <=> N-Acetyl-D-glucosaminide  (cytosol)
   Genes: roc:HF520_08005

13. [1,4-(N-Acetyl-beta-D-glucosaminyl)]n glycanohydrolase (rxn15160_c), EC 3.2.1.14
   H2O => N-Acetyl-beta-D-glucosamine  (cytosol)
   Genes: roc:HF520_08005

Genes: gdj:Gdia_1396, acel:acsn021_26320, acto:C3V41_11165, vig:BKP57_05100, gvh:HMPREF9231_0061, gvh:HMPREF9231_0599, gvh:HMPREF9231_0060, pmai:CF386_11325, gvg:HMPREF0421_20430, gvh:HMPREF9231_1225, gvh:HMPREF9231_0227, gvg:HMPREF0421_20175, roc:HF520_08005